Path2Models BMID000000142624: Selenocompound metabolism
Organism: Corynebacterium callunae DSM 20147
8 reactions and 8 genes.
The model assigns no subsystems; reactions are grouped by the KEGG pathway of their KEGG reaction, so a group may be only a fragment of its pathway. Arrows are two-way because the pipeline did not curate directions.

1. Hydrogen selenide:NADP+ oxidoreductase (MNXR15372_i), EC 1.8.1.2, 1.8.1.9
   2 H(+) + 3 H2O + 3 NADP(+) + hydrogen selenide <=> 5 H(+) + selenous acid + 3 NADPH  (intracellular)
   Genes: H924_12970

2. L-selenocysteine selenide-lyase (L-alanine-forming) (MNXR57189_i), EC 4.4.1.16
   H(+) + L-alanine zwitterion + an oxidized electron acceptor + hydrogen selenide <=> AH2 + L-selenocysteine zwitterion  (intracellular)
   Genes: H924_07395

3. ATP:selenate adenylyltransferase (MNXR55908_i), EC 2.7.7.4
   2 H(+) + selenic acid + ATP <=> 2 H(+) + diphosphate(3-) + adenosine 5'-phosphoselenate  (intracellular)
   Genes: H924_11820

4. Selenomethionine:tRNAMet ligase (AMP-forming) (MNXR59708_i), EC 6.1.1.10
   diphosphate(3-) + AMP + Sem-tRNA(Met) <=> L-selenomethionine + ATP + tRNA(Met)  (intracellular)
   Genes: H924_04265

5. 5-methyltetrahydropteroyltri-L-glutamate:L-selenohomocysteine Se-methyltransferase (MNXR61122_i), EC 2.1.1.13, 2.1.1.14
   5 H(+) + L-selenomethionine + tetrahydropteroyltri-L-glutamate(4-) <=> 5 H(+) + selenohomocysteine + 5-methyltetrahydropteroyltri-L-glutamate(4-)  (intracellular)
   Genes: H924_05370 or H924_06925 or H924_08960

6. Selenocystathionine L-homocysteine-lyase (deaminating) (MNXR15847_i), EC 4.4.1.8
   2 H(+) + NH4(+) + pyruvate + selenohomocysteine <=> 2 H(+) + L-selenocystathionine + H2O  (intracellular)
   Genes: H924_09730

7. Se-methyl-L-selenocysteine methaneselenol-lyase (deaminating; pyruvate-forming) (MNXR61123_i), EC 4.4.1.16
   H2O + Se-methyl-L-selenocysteine zwitterion <=> NH4(+) + pyruvate + methylselenol  (intracellular)
   Genes: H924_07395

8. methaneselenol:NADP+ oxidoreductase (MNXR61128_i), EC 1.8.1.9
   2 H2O + 2 NADP(+) + methylselenol <=> 2 H(+) + Methylselenic acid + 2 NADPH  (intracellular)
   Genes: H924_12970

Genes: H924_12970, H924_04265, H924_07395, H924_11820, H924_09730, H924_05370, H924_06925, H924_08960